AGORA2 Vibrio parahaemolyticus SNUVpS 1: Terpenoid backbone biosynthesis
Organism: Vibrio parahaemolyticus SNUVpS 1
19 reactions and 22 genes.

1. 1-deoxy-D-xylulose 5-phosphate synthase, EC 4.1.3.37
   Glyceraldehyde 3-phosphate + H+ + Pyruvate => CO2 + 1-deoxy-D-xylulose 5-phosphate  (cytosol)
   Genes: 1234128.4.3207.peg or 1234128.4.676.peg
   MetaNetX MNXR55306

2. 1-deoxy-D-xylulose reductoisomerase, reversible, EC 1.1.1.267
   1-deoxy-D-xylulose 5-phosphate + H+ + NADPH <=> 2-C-methyl-D-erythritol 4-phosphate + NADP+  (cytosol)
   Genes: C748_RS0106505 or WP_005456710.1
   MetaNetX MNXR1818

3. 2-C-methyl-D-erythritol 4-phosphate cytidylyltransferase, EC 2.7.7.60
   2-C-methyl-D-erythritol 4-phosphate + CTP + H+ => 4-(cytidine 5-diphospho)-2-C-methyl-D-erythritol + Diphosphate  (cytosol)
   Genes: C748_RS0114210 or WP_005454982.1 or C748_RS0119485 or WP_017449147.1
   MetaNetX MNXR69431

4. 4-(cytidine 5-diphospho)-2-C-methyl-D-erythritol kinase, EC 2.7.1.148
   4-(cytidine 5-diphospho)-2-C-methyl-D-erythritol + ATP => 2-phospho-4-(cytidine 5-diphospho)-2-C-methyl-D-erythritol + ADP + H+  (cytosol)
   Genes: C748_RS0115805
   MetaNetX MNXR1102

5. 2-C-methyl-D-erythritol 2,4-cyclodiphosphate synthase, EC 4.6.1.12
   2-phospho-4-(cytidine 5-diphospho)-2-C-methyl-D-erythritol => 2-C-methyl-D-erythritol 2,4-cyclodiphosphate + CMP  (cytosol)
   Genes: (WP_005380896.1 or C748_RS0119490) or WP_017448450.1
   MetaNetX MNXR3474

6. 2C-methyl-D-erythritol 2,4 cyclodiphosphate dehydratase, EC 1.17.7.1
   2-C-methyl-D-erythritol 2,4-cyclodiphosphate + NADH => 1-hydroxy-2-methyl-2-(E)-butenyl 4-diphosphate + H2O + NAD+  (cytosol)
   Genes: C748_RS0116520
   MetaNetX MNXR55700

7. 1-hydroxy-2-methyl-2-(E)-butenyl 4-diphosphate reductase (dmpp), EC 1.17.1.2
   1-hydroxy-2-methyl-2-(E)-butenyl 4-diphosphate + H+ + NADH => Dimethylallyl diphosphate + H2O + NAD+  (cytosol)
   Genes: WP_005460282.1 or C748_RS0122705
   MetaNetX MNXR68731

8. Dimethylallyl-diphosphate:aspulvinone-E dimethylallyltransferase
   Aspulvinone E + 2 Dimethylallyl diphosphate <=> Aspulvinone H + 2 Diphosphate  (cytosol)
   Genes: C748_RS0121905

9. 4-hydroxy-3-methylbut-2-enyl diphosphate reductase (NADP), reversible, EC 1.17.1.2
   1-hydroxy-2-methyl-2-(E)-butenyl 4-diphosphate + H+ + NADPH <=> Dimethylallyl diphosphate + H2O + NADP+  (cytosol)
   Genes: C748_RS0122705 or WP_005460282.1
   MetaNetX MNXR71767

10. dimethylallyl-diphosphate:leachianone-G 2-dimethylallyltransferase
   Dimethylallyl diphosphate + Leachianone G <=> Diphosphate + Sophoraflavanone G  (cytosol)
   Genes: C748_RS0122855

11. dimethylallyl-diphosphate:naringenin 8-dimethylallyltransferase
   Dimethylallyl diphosphate + Naringenin <=> Flavaprenin + Diphosphate  (cytosol)
   Genes: WP_017449001.1 or C748_RS0117780

12. 1-hydroxy-2-methyl-2-(E)-butenyl 4-diphosphate reductase (ipdp), EC 1.17.1.2
   1-hydroxy-2-methyl-2-(E)-butenyl 4-diphosphate + H+ + NADH => H2O + Isopentenyl diphosphate + NAD+  (cytosol)
   Genes: WP_005460282.1 or C748_RS0122705
   MetaNetX MNXR55660

13. geranylgeranyltranstransferase, EC 2.5.1.81
   2-trans,6-trans,10-trans-geranylgeranyl diphosphate(3-) + Isopentenyl diphosphate => all-trans-Pentaprenyl diphosphate + Diphosphate  (cytosol)
   Genes: WP_005479642.1 or C748_RS0118160
   MetaNetX MNXR71442

14. trans-pentaprenyltranstransferase, EC 2.5.1.90
   Isopentenyl diphosphate + all-trans-Pentaprenyl diphosphate => all-trans-Hexaprenyl diphosphate + Diphosphate  (cytosol)
   Genes: WP_005479642.1 or C748_RS0118160
   MetaNetX MNXR74519

15. trans-hexaprenyltranstransferase, EC 2.5.1.30
   all-trans-Hexaprenyl diphosphate + Isopentenyl diphosphate => all-trans-Heptaprenyl diphosphate + Diphosphate  (cytosol)
   Genes: WP_005479642.1 or C748_RS0118160
   MetaNetX MNXR69238

16. all-trans-Heptaprenyltransferase, EC 2.5.1.90
   all-trans-Heptaprenyl diphosphate + Isopentenyl diphosphate => all-trans-Octaprenyl diphosphate + Diphosphate  (cytosol)
   Genes: WP_005479642.1 or C748_RS0118160
   MetaNetX MNXR74518

17. isopentenyl-diphosphateNAD(P)+ oxidoreductase, EC 1.17.1.2
   1-hydroxy-2-methyl-2-(E)-butenyl 4-diphosphate + H+ + NADPH => H2O + Isopentenyl diphosphate + NADP+  (cytosol)
   Genes: WP_005460282.1 or C748_RS0122705
   MetaNetX MNXR57060

18. S-prenyl-L-cysteine:oxygen oxidoreductase
   H2O + O2 + Prenyl-L-cysteine => L-cysteine + Hydrogen peroxide + Prenal  (cytosol)
   Genes: WP_017449017.1

19. solanesyl-diphosphate:4-hydroxybenzoate nonaprenyltransferase
   4-hydroxybenzoate + all-trans-Nonaprenyl diphosphate; solanesyl diphosphate <=> Nonaprenyl-4-hydroxybenzoate + Diphosphate  (cytosol)
   Genes: C748_RS0121905